AGORA2 Streptococcus thermophilus JIM 8232: Reactions with no subsystem
Organism: Streptococcus thermophilus JIM 8232
11 reactions and 11 genes.

1. ATP synthase (four protons for one ATP), EC 3.6.3.14
   ADP [cytosol] + 4 H+ [extracellular space] + phosphate [cytosol] => ATP [cytosol] + H2O [cytosol] + 3 H+ [cytosol]
   Genes: STH8232_RS02630 and STH8232_RS02620 and (WP_014621240.1 or STH8232_RS02640) and STH8232_RS02625 and unknown genes and STH8232_RS02635 and unknown gene

2. Fe2 NAD oxidoreductase
   2 Fe2+ + H+ + NAD+ <=> 2 Fe3+ + NADH  (cytosol)
   Genes: STH8232_RS04025

3. bio1
   0.0079397 10-Formyltetrahydrofolate + 0.0079397 2-Demethylmenaquinone 8 + 0.0079397 5-Methyltetrahydrofolate + 0.0079397 acyl carrier protein + 0.0018061 Peptidoglycan polymer (n subunits) + 0.0079397 Adenosylcobalamin + 0.0018061 Anteisoheptadecanoyllipoteichoic acid (n=24), linked, unsubstituted + 0.0018061 Anteisoheptadecanoyllipoteichoic acid (n=24), linked, N-acetyl-D-glucosamine + 0.0018061 Anteisoheptadecanoyllipoteichoic acid (n=24), linked, D-alanine substituted + 0.0018061 Anteisoheptadecanoyllipoteichoic acid (n=24), linked, glucose substituted + 0.26756 L-alanine + 0.0079397 S-Adenosyl-L-methionine + 0.1934 L-arginine + 0.14833 L-asparagine + 0.14833 L-aspartate + 41.2914 ATP + 0.0079397 calcium(2+) + 0.0079397 Chloride + 0.0085871 cardiolipin (tetraoctadecanoyl, n-C18:0) + 0.0085871 cardiolipin (14-methyl-hexadecanoyl, anteiso-C17) + 0.0085871 cardiolipin (15-methyl-hexadecanoyl, iso-C17) + 0.0079397 CoA + 0.0079397 Co2+ + 0.026124 CTP + 0.0079397 Cu2+ + 0.056954 L-cysteine + 0.016421 dATP + 0.010455 dCTP + 0.010455 dGTP + DNA replication + 0.016421 dTTP + 0.0079397 FAD + 0.0079397 Fe2+ + 0.0079397 Fe3+ + 0.261 L-glutamine + 0.261 L-glutamate + 0.40933 Glycine + 0.0018061 glycerol teichoic acid (n=45), linked, unsubstituted + 0.0018061 glycerol teichoic acid (n=45), linked, D-ala substituted + 0.0018061 glycerol teichoic acid (n=45), linked, glucose substituted + 0.0079397 Reduced glutathione + 0.042403 GTP + 41.257 H+ + 0.081948 L-histidine + 0.0018061 Isoheptadecanoyllipoteichoic acid (n=24), linked, unsubstituted + 0.0018061 Isoheptadecanoyllipoteichoic acid (n=24), linked, N-acetyl-D-glucosamine + 0.0018061 Isoheptadecanoyllipoteichoic acid (n=24), linked, D-alanine substituted + 0.0018061 Isoheptadecanoyllipoteichoic acid (n=24), linked, glucose substituted + 0.27043 L-isoleucine + 0.0079397 potassium + 0.34746 L-leucine + 0.3237 L-lysine + 0.1135 L-methionine + 0.0079397 magnesium + 0.0079397 Mn2+ + 0.0079397 Menaquinone 8 + 0.0079397 NAD+ + 0.0079397 NADP+ + 0.0085871 phosphatidylethanolamine (dioctadecanoyl, n-C18:0) + 0.0085871 Phosphatidylethanolamine (14-methyl-hexadecanoyl, anteiso-C17) + 0.0085871 Phosphatidylethanolamine (15-methyl-hexadecanoyl, iso-C17) + 0.0085871 Phosphatidylglycerol (dioctadecanoyl, n-C18:0) + 0.0085871 Phosphatidylglycerol (14-methyl-hexadecanoyl, anteiso-C17) + 0.0085871 Phosphatidylglycerol (15-methyl-hexadecanoyl, iso-C17) + 0.17619 L-phenylalanine + 0.0079397 Protoheme + 0.16103 L-proline + Protein biosynthesis + 0.0079397 Putrescine + 0.0079397 Pyridoxal 5-phosphate + 0.0079397 Ubiquinone-8 + 0.0079397 Riboflavin + RNA transcription + 0.21675 L-serine + 0.0079397 Siroheme + 0.0079397 sulfate + 0.0079397 Spermidine + 0.0018061 Stearoyllipoteichoic acid (n=24), linked, unsubstituted + 0.0018061 Stearoyllipoteichoic acid (n=24), linked, N-acetyl-D-glucosamine + 0.0018061 Stearoyllipoteichoic acid (n=24), linked, D-alanine substituted + 0.0018061 Stearoyllipoteichoic acid (n=24), linked, glucose substituted + 0.0018061 minor teichoic acid (acetylgalactosamine glucose phosphate, n=30) + 0.0079397 5,6,7,8-Tetrahydrofolate + 0.0079397 Thiamine diphosphate + 0.18684 L-threonine + 0.054496 L-tryptophan + 0.11104 L-tyrosine + 0.0018061 Undecaprenyl diphosphate + 0.028225 UTP + 0.30772 L-valine + 0.0079397 Zinc => 0.0072242 Peptidoglycan polymer (n-1 subunits) + 41.257 ADP + 0.0079397 apoprotein + Produced biomass + 0.0079397 Cobinamide + 0.0079397 5,6-Dimethylbenzimidazole + 45.354 H2O + 41.2491 phosphate + 0.1849 Diphosphate  (cytosol)

4. flavin reductase (NAD), EC 1.5.1.36, 1.5.1.41
   H+ + NADH + Riboflavin => NAD+ + Reduced riboflavin  (cytosol)
   Genes: STH8232_RS03520

5. ferredoxin oxidoreductase, EC 1.18.1.2
   Reduced ferredoxin + NADP+ <=> Oxidized ferredoxin + H+ + NADPH  (cytosol)
   Genes: WP_014621791.1

6. NADH dehydrogenase (menaquinone-8 & 0 protons), EC 1.6.5.3
   H+ + Menaquinone 8 + NADH => Menaquinol 8 + NAD+  (cytosol)
   Genes: STH8232_RS06815

7. NADH dehydrogenase (ubiquinone-8 ), EC 1.6.5.3
   H+ + NADH + Ubiquinone-8 => NAD+ + Ubiquinol-8  (cytosol)
   Genes: STH8232_RS06815

8. NADH dehydrogenase (ubiquinone-8 & 3.5 protons), EC 1.6.5.3
   4.5 H+ [cytosol] + NADH [cytosol] + Ubiquinone-8 [cytosol] => 3.5 H+ [extracellular space] + NAD+ [cytosol] + Ubiquinol-8 [cytosol]
   Genes: WP_011681305.1

9. NADH dehydrogenase (menaquinone-8 & 2 protons), EC 1.6.5.3
   3 H+ [cytosol] + Menaquinone 8 [cytosol] + NADH [cytosol] => 2 H+ [extracellular space] + Menaquinol 8 [cytosol] + NAD+ [cytosol]
   Genes: WP_011681305.1

10. NADH dehydrogenase (demethylmenaquinone-8 & 2.8 protons), EC 1.6.5.3
   2-Demethylmenaquinone 8 [cytosol] + 3.8 H+ [cytosol] + NADH [cytosol] => 2-Demethylmenaquinol 8 [cytosol] + 2.8 H+ [extracellular space] + NAD+ [cytosol]
   Genes: WP_011681305.1

11. NADH dehydrogenase (demethylmenaquinone-8 & 0 protons), EC 1.6.5.3
   2-Demethylmenaquinone 8 + H+ + NADH => 2-Demethylmenaquinol 8 + NAD+  (cytosol)
   Genes: STH8232_RS06815